Lipopolysaccharide biosynthesis in Ewingella americana
Subsystem of 41202.12 (emmamglass/ProbioticsAndWomensHealth), a genome-scale metabolic model of Ewingella americana. It holds 20 reactions and 24 genes.
The model file names no subsystems; reactions are grouped by the subsystem or pathway that their identifiers have in BiGG, VMH, KEGG or MetaCyc, so a group may be only a fragment of its pathway.
The model names genes by KEGG entries, such as eame:GXP68_03735. These are probably homologs, not this organism's own genes.

- (5R)-5-[(1R)-1-hydroxy-2-(phosphonatooxy)ethyl]-1-O-phosphonato-alpha-D-lyxopyranose + H2O <=> 1-O-phosphonato-D-glycero-alpha-D-manno-heptopyranose + Phosphate in the cytosol. D-Glycero-Alpha-D-Manno-Heptose 1,7-Bisphosphate 7-Phosphohydrolase (EC 3.1.3.83), encoded by eame:GXP68_03735.
- H2O + UDP-2,3-bis(3-hydroxytetradecanoyl)glucosamine => 2 H+ + UMP + Lipid X in the cytosol. Udp-2,3-Diacylglucosamine Pyrophosphatase (EC 3.6.1.54), encoded by eame:GXP68_04955.
- UDP-2,3-bis(3-hydroxytetradecanoyl)glucosamine + Lipid X <=> Lipid A disaccharide + UDP in the cytosol. Udp-2,3-Bis(3-Hydroxytetradecanoyl)Glucosamine:2,3-Bis-(3-Hydroxytetradecanoyl)-Alpha-D-Glucosaminyl-1-Phosphate 2,3-Bis(3-Hydroxytetradecanoyl)-Glucosaminyltransferase (EC 2.4.1.182), encoded by eame:GXP68_03645 or bacc:BRDCF_p905.
- ATP + Lipid A disaccharide <=> Lipid IV(A) + ADP + H+ in the cytosol. Lipid-A 4'-Kinase (EC 2.7.1.130), encoded by nst:Nstercoris_02039 or eame:GXP68_13680.
- CMP-KDO + Lipid IV(A) <=> KDO-lipid IV(A) + CMP + H+ in the cytosol. Cmp-3-Deoxy-D-Manno-Oct-2-Ulosonate:Lipid Iva 3-Deoxy-D-Manno-Oct-2-Ulosonate Transferase (EC 2.4.99.12), encoded by hhl:Halha_2401 or hor:Hore_18890 or eame:GXP68_20830.
- CMP-KDO + KDO-lipid IV(A) <=> kdo2-lipid iva + CMP + H+ in the cytosol. Cmp-3-Deoxy-D-Manno-Oct-2-Ulosonate:(Kdo)-Lipid Iva 3-Deoxy-D-Manno-Oct-2-Ulosonate Transferase (EC 2.4.99.13), encoded by hhl:Halha_2401 or hor:Hore_18890 or eame:GXP68_20830.
- kdo2-lipid iva + Dodecanoyl-ACP <=> Lauroyl-KDO2-lipid IV(A) + ACP in the cytosol. LAUROYLACYLTRAN-RXN (EC 2.3.1.-, 2.3.1.241), encoded by eame:GXP68_07550 or gqu:AWC35_01185.
- kdo2-lipid a + ACP <=> Lauroyl-KDO2-lipid IV(A) + Myristoyl-ACP in the cytosol. Endotoxin Synthesis (myristoyl transferase) (EC 2.3.1.-), encoded by raq:Rahaq2_2136 or btrh:F543_17070.
- UDP-2,3-bis(3-hydroxytetradecanoyl)glucosamine + ACP <=> UDP-3-O-(beta-hydroxymyristoyl)-D-glucosamine + HMA in the cytosol. (3R)-3-Hydroxymyristoyl-[Acyl-Carrier Protein]:Udp-3-O-[(3R)-3-Hydroxymyristoyl]-Alpha-D-Glucosamine N-Acetyltransferase (EC 2.3.1.191), encoded by eame:GXP68_03630.
- H2O + UDP-3-O-(beta-hydroxymyristoyl)-N-acetylglucosamine <=> Acetate + UDP-3-O-(beta-hydroxymyristoyl)-D-glucosamine in the cytosol. LpxC deacetylase (EC 3.5.1.108), encoded by eame:GXP68_17410.
- UDP-N-acetylglucosamine + H+ + HMA <=> UDP-3-O-(beta-hydroxymyristoyl)-N-acetylglucosamine + ACP in the cytosol. (R)-3-Hydroxytetradecanoly-[Acyl-Carrier-Protein]:Udp-N-Acetyl-Glucosamine 3-O-(3-Hydroxytetradecanoyl)Transferase (EC 2.3.1.129), encoded by eame:GXP68_12760 or eame:GXP68_03640.
- Sedoheptulose7-phosphate <=> D-Glycero-D-manno-heptose7-phosphate in the cytosol. sedoheptulose 7-phosphate isomerase (EC 5.3.1.28), encoded by eame:GXP68_16140 or adi:B5T_03502.
- ATP + D-Glycero-D-manno-heptose7-phosphate <=> ADP + H+ + D-Glycero-D-manno-heptose1-7-bisphosphate in the cytosol. D-glycero-D-manno-heptose 7-phosphate kinase (EC 2.7.1.167), encoded by eame:GXP68_02200.
- D-Glycero-D-manno-heptose1-7-bisphosphate + H2O <=> D-Glycero-D-manno-heptose1-phosphate + Phosphate in the cytosol. D-Glycero-Beta-D-Manno-Heptose 1,7-Bisphosphate 7-Phosphohydrolase (EC 3.1.3.82), encoded by eame:GXP68_03735.
- ATP + D-Glycero-D-manno-heptose1-phosphate => ADP-D-glycero-D-manno-heptose + PPi in the cytosol. D-glycero-D-manno-hepose 1-phosphate adenyltransferase (EC 2.7.7.70), encoded by eame:GXP68_02200.
- ADP-D-glycero-D-manno-heptose <=> ADP-L-glycero-D-manno-heptose in the cytosol. ADP-D-glycero-D-manno-heptose 6-epimerase (EC 5.1.3.20), encoded by eame:GXP68_20780.
- Sedoheptulose7-phosphate <=> (5R)-5-[(1R)-1-hydroxy-2-(phosphonatooxy)ethyl]-alpha-D-lyxopyranose in the cytosol. D-glycero-alpha-D-manno-heptose 7-phosphate aldose-ketose-isomerase (EC 5.3.1.28), encoded by eame:GXP68_16140 or adi:B5T_03502.
- H2O + Phosphoenolpyruvate + D-Arabinose5-phosphate => 3-Deoxy-D-manno-octulosonate8-phosphate + Phosphate in the cytosol. 2-Dehydro-3-deoxy-D-octonate-8-phosphate (EC 2.5.1.55, 4.1.2.16), encoded by eame:GXP68_09470.
- H2O + 3-Deoxy-D-manno-octulosonate8-phosphate => KDO + Phosphate in the cytosol. 3-Deoxy-Manno-Octulosonate-8-Phosphatase (EC 3.1.3.45), encoded by eame:GXP68_18575.
- CTP + KDO => CMP-KDO + PPi + H+ in the cytosol. CTP:3-deoxy-D-manno-octulosonate cytidylyltransferase (EC 2.7.7.38), encoded by eame:GXP68_13660.

Genes: eame:GXP68_03645, bacc:BRDCF_p905, eame:GXP68_03735, eame:GXP68_03630, eame:GXP68_04955, nst:Nstercoris_02039, eame:GXP68_13680, hhl:Halha_2401, hor:Hore_18890, eame:GXP68_20830, raq:Rahaq2_2136, btrh:F543_17070, eame:GXP68_16140, adi:B5T_03502, eame:GXP68_09470, eame:GXP68_07550, gqu:AWC35_01185, eame:GXP68_12760, eame:GXP68_03640, eame:GXP68_18575, eame:GXP68_02200, eame:GXP68_20780, eame:GXP68_17410, eame:GXP68_13660